Lactobacillus sp. HMSC064F12 (Tjmoutinho/Lactobacillus): Starch and sucrose metabolism
Organism: Lactobacillus sp. HMSC064F12
12 reactions and 13 genes.
The model file names no subsystems; reactions are grouped by the subsystem or pathway that their identifiers have in BiGG, VMH, KEGG or MetaCyc, so a group may be only a fragment of its pathway.

1. ATP:alpha-D-glucose-1-phosphate adenylyltransferase, EC 2.7.7.27
   ATP + Glucose-1-phosphate <-> PPi + ADPglucose  (cytosol)
   Genes: 1715146_._3_._peg_._2186 and 1715146_._3_._peg_._2187

2. alpha,alpha-Trehalose:orthophosphate beta-D-glucosyltransferase, EC 2.4.1.64
   Phosphate + TRHL <-> D-Glucose + beta-D-Glucose 1-phosphate  (cytosol)
   Genes: 1715146_._3_._peg_._2318

3. Maltose:phosphate 1-beta-D-glucosyltransferase, EC 2.4.1.8
   Phosphate + Maltose <-> D-Glucose + beta-D-Glucose 1-phosphate  (cytosol)
   Genes: 1715146_._3_._peg_._2318

4. alpha,alpha-Trehalose-6-phosphate phosphoglucohydrolase, EC 3.2.1.122, 3.2.1.93
   H2O + Trehalose 6-phosphate <-> D-Glucose + D-glucose-6-phosphate  (cytosol)
   Genes: 1715146_._3_._peg_._1555

5. Maltodextrin glucosidase (maltotriose), EC 2.4.1.8, 3.2.1.20
   H2O + Amylotriose <-> D-Glucose + Maltose  (cytosol)
   Genes: 1715146_._3_._peg_._1876 or 1715146_._3_._peg_._1877

6. alpha,alpha-Trehalose glucohydrolase, EC 3.2.1.28
   H2O + TRHL <-> 2 D-Glucose  (cytosol)
   Genes: 1715146_._3_._peg_._1103

7. maltose glucohydrolase, EC 3.2.1.20
   H2O + Maltose -> 2 D-Glucose  (cytosol)
   Genes: (1715146_._3_._peg_._1876 or 1715146_._3_._peg_._1877) or 1715146_._3_._peg_._1857

8. beta-D-Glucose 1-phosphate 1,6-phosphomutase, EC 5.4.2.6
   beta-D-Glucose 1-phosphate <-> beta-D-Glucose 6-phosphate  (cytosol)
   Genes: 1715146_._3_._peg_._2319 or 1715146_._3_._peg_._2319

9. cellobiose glucohydrolase, EC 3.2.1.21
   H2O + CELB -> 2 beta-D-Glucose  (cytosol)
   Genes: 1715146_._3_._peg_._1238 or 1715146_._3_._peg_._386

10. 3-phospho-D-glyceroyl-phosphate:alpha-D-glucose-1-phosphate 6-phosphotransferase, EC 2.7.1.106
   H+ + Glucose-1-phosphate + 1,3-Bisphospho-D-glycerate <-> 3-Phosphoglycerate + alpha-D-glucose-1,6-biphosphate  (cytosol)
   Genes: 1715146_._3_._peg_._1040

11. Maltose-6'-phosphate 6-phosphoglucohydrolase, EC 3.2.1.122
   H2O + maltose-6-phosphate -> D-Glucose + D-glucose-6-phosphate  (cytosol)
   Genes: 1715146_._3_._peg_._1902

12. cellobiose glucohydrolase, EC 3.2.1.21, 3.2.1.74
   H2O + CELB -> 2 D-Glucose  (cytosol)
   Genes: 1715146_._3_._peg_._1238 or 1715146_._3_._peg_._386